Others in Escherichia coli TX1999
Subsystem of AGORA2 Escherichia coli TX1999, a genome-scale metabolic model of Escherichia coli TX1999, version 2.01. It holds 4 reactions and 4 genes.

- L-Carnitinyl-CoA ⇌ crotonobetainyl-CoA + H2O in the cytosol. Carnityl-CoA dehydratse (EC 4.2.1.149), encoded by BC80_RS0123315.
- 2,3-Dihydroxybenzoate + ATP + H+ → (2,3-Dihydroxybenzoyl)adenylate + Diphosphate in the cytosol. 2,3-dihydroxybenzoate adenylate synthase (EC 2.7.7.58), encoded by BC80_RS20655.
- NADP+ + Protein dithiol ⇌ H+ + NADPH + Protein disulfide in the cytosol. NADPH protein-disulfide oxidoreductase, encoded by BC80_RS02045.
- H2O + Peptide-L-methionine + Oxidized thioredoxin ⇌ Peptide-L-methionine (R)-S-oxide + Reduced thioredoxin in the cytosol. Peptide-methionine thioredoxin-disulfide S-oxidoreductase, encoded by BC80_RS14610.